Pathway: Histidine metabolism - Rhodococcus erythropolis BG43
KEGG pathway reb00340
Organism: Rhodococcus erythropolis BG43 (Prokaryotes > Bacteria > Actinomycetota > Rhodococcus)
Genes are placed on KEGG's reference pathway by orthology. The organism may not use every step.
Class: Metabolism > Amino acid metabolism

Histidine biosynthesis, PRPP => histidine (module M00026, complete in this genome)
1. 5-Phospho-alpha-D-ribose 1-diphosphate <=> 1-(5-Phospho-D-ribosyl)-ATP. 1-(5-Phospho-D-ribosyl)-ATP + Diphosphate <=> ATP + 5-Phospho-alpha-D-ribose 1-diphosphate (R01071, EC 2.4.2.17). Catalysed by ATP phosphoribosyltransferase: XU06_14850.
2. 1-(5-Phospho-D-ribosyl)-ATP => Phosphoribosyl-AMP. 1-(5-Phospho-D-ribosyl)-ATP + H2O <=> Phosphoribosyl-AMP + Diphosphate (R04035, EC 3.6.1.31). Catalysed by phosphoribosyl-ATP pyrophosphohydrolase: hisE (XU06_14855).
3. Phosphoribosyl-AMP => 5-(5-Phospho-D-ribosylaminoformimino)-1-(5-phosphoribosyl)-imidazole-4-carboxamide. Phosphoribosyl-AMP + H2O <=> 5-(5-Phospho-D-ribosylaminoformimino)-1-(5-phosphoribosyl)-imidazole-4-carboxamide (R04037, EC 3.5.4.19). Catalysed by phosphoribosyl-AMP cyclohydrolase: XU06_15920.
4. 5-(5-Phospho-D-ribosylaminoformimino)-1-(5-phosphoribosyl)-imidazole-4-carboxamide <=> N-(5'-Phospho-D-1'-ribulosylformimino)-5-amino-1-(5''-phospho-D-ribosyl)-4-imidazolecarboxamide (R04640, EC 5.3.1.16). Catalysed by phosphoribosyl isomerase A: XU06_15950.
5. N-(5'-Phospho-D-1'-ribulosylformimino)-5-amino-1-(5''-phospho-D-ribosyl)-4-imidazolecarboxamide => D-erythro-1-(Imidazol-4-yl)glycerol 3-phosphate. N-(5'-Phospho-D-1'-ribulosylformimino)-5-amino-1-(5''-phospho-D-ribosyl)-4-imidazolecarboxamide + L-Glutamine <=> D-erythro-1-(Imidazol-4-yl)glycerol 3-phosphate + 1-(5'-Phosphoribosyl)-5-amino-4-imidazolecarboxamide + L-Glutamate (R04558, EC 4.3.2.10). Catalysed by imidazole glycerol-phosphate synthase subunit HisF: XU06_15940; imidazole glycerol-phosphate synthase subunit HisH: XU06_15960.
6. D-erythro-1-(Imidazol-4-yl)glycerol 3-phosphate => 3-(Imidazol-4-yl)-2-oxopropyl phosphate. D-erythro-1-(Imidazol-4-yl)glycerol 3-phosphate <=> 3-(Imidazol-4-yl)-2-oxopropyl phosphate + H2O (R03457, EC 4.2.1.19). Catalysed by imidazoleglycerol-phosphate dehydratase: XU06_15975.
7. 3-(Imidazol-4-yl)-2-oxopropyl phosphate <=> L-Histidinol phosphate. L-Histidinol phosphate + 2-Oxoglutarate <=> 3-(Imidazol-4-yl)-2-oxopropyl phosphate + L-Glutamate (R03243, EC 2.6.1.9). Catalysed by histidinol-phosphate aminotransferase: XU06_24740, XU06_17030, XU06_01540, XU06_15980.
8. L-Histidinol phosphate => L-Histidinol. L-Histidinol phosphate + H2O <=> L-Histidinol + Orthophosphate (R03013, EC 3.1.3.15). Catalysed by histidinol-phosphatase (PHP family): XU06_27700; histidinol-phosphatase: XU06_10985.
9. L-Histidinol => L-Histidinal. L-Histidinol + NAD+ <=> L-Histidinal + NADH + H+ (R03012, EC 1.1.1.23). Catalysed by histidinol dehydrogenase: XU06_15985.
10. L-Histidinal => L-Histidine. L-Histidinal + H2O + NAD+ <=> L-Histidine + NADH + H+ (R01163, EC 1.1.1.23). Catalysed by histidinol dehydrogenase: XU06_15985.

Histidine degradation, histidine => N-formiminoglutamate => glutamate (module M00045, complete in this genome)
1. L-Histidine => Urocanate. L-Histidine <=> Urocanate + Ammonia (R01168, EC 4.3.1.3). Catalysed by histidine ammonia-lyase: XU06_24735.
2. Urocanate => 4-Imidazolone-5-propanoate. 4-Imidazolone-5-propanoate <=> Urocanate + H2O (R02914, EC 4.2.1.49). Catalysed by urocanate hydratase: XU06_24755.
3. 4-Imidazolone-5-propanoate => N-Formimino-L-glutamate. 4-Imidazolone-5-propanoate + H2O <=> N-Formimino-L-glutamate (R02288, EC 3.5.2.7). Catalysed by imidazolonepropionase: XU06_24760.
4. N-Formimino-L-glutamate => N-Formyl-L-glutamate. Reaction R02286. No gene is listed for this step.
5. N-Formyl-L-glutamate => L-Glutamate. Reaction R00525. No gene is listed for this step.
Alternative to steps 4-5: N-Formimino-L-glutamate => L-Glutamate. N-Formimino-L-glutamate + H2O <=> L-Glutamate + Formamide (R02285, EC 3.5.3.8). Catalysed by formiminoglutamase: XU06_24765.

Ergothioneine biosynthesis, bacteria, histidine => ergothioneine (module M01062, partly present)
1. L-Glutamate + L-Cysteine => gamma-L-Glutamyl-L-cysteine. ATP + L-Glutamate + L-Cysteine <=> ADP + Orthophosphate + gamma-L-Glutamyl-L-cysteine (R00894, EC 6.3.2.2). Catalysed by glutamate---cysteine ligase: XU06_20415.
2. New starting compound: L-Histidine => Hercynine. L-Histidine + 3 S-Adenosyl-L-methionine + H+ <=> Hercynine + 3 S-Adenosyl-L-homocysteine (R01169, EC 2.1.1.44). Catalysed by L-histidine Nalpha-methyltransferase: XU06_20400.
3. gamma-L-Glutamyl-L-cysteine + Hercynine => gamma-L-Glutamyl-S-(hercyn-2-yl)-L-cysteine S-oxide. Hercynine + gamma-L-Glutamyl-L-cysteine + Oxygen <=> gamma-L-Glutamyl-S-(hercyn-2-yl)-L-cysteine S-oxide + H2O (R11013, EC 1.14.99.50). Catalysed by gamma-glutamyl hercynylcysteine S-oxide synthase: XU06_20410.
4. gamma-L-Glutamyl-S-(hercyn-2-yl)-L-cysteine S-oxide => S-(Hercyn-2-yl)-L-cysteine S-oxide. gamma-L-Glutamyl-S-(hercyn-2-yl)-L-cysteine S-oxide + H2O <=> S-(Hercyn-2-yl)-L-cysteine S-oxide + L-Glutamate (R11021, EC 3.5.1.118). Catalysed by gamma-glutamyl hercynylcysteine S-oxide hydrolase: XU06_20405.
5. S-(Hercyn-2-yl)-L-cysteine S-oxide => Ergothioneine. Reaction R11023. No gene is listed for this step.

Further reactions
Imidazole-4-acetaldehyde => Imidazole-4-acetate. Imidazole-4-acetaldehyde + NAD+ + H2O <=> Imidazole-4-acetate + NADH + H+ (R04065, EC 1.2.1.3). Catalysed by aldehyde dehydrogenase (NAD+): XU06_15820, XU06_23795, XU06_29510, XU06_02720, XU06_05240.
N-Methylhistamine => Methylimidazole acetaldehyde. N-Methylhistamine + H2O + Oxygen <=> Methylimidazole acetaldehyde + Ammonia + Hydrogen peroxide (R04674, EC 1.4.3.4). Catalysed by monoamine oxidase: XU06_06150.

Compounds on the reference map, across all species
L-Glutamate; 2-Oxoglutarate; L-Aspartate; 5-Phospho-alpha-D-ribose 1-diphosphate; L-Histidine; Carnosine; Histamine; N-Formimino-L-glutamate; Urocanate; L-Histidinol; N-Formyl-L-aspartate; N-Formyl-L-glutamate; L-Histidinol phosphate; N(pi)-Methyl-L-histidine; beta-Alanyl-N(pi)-methyl-L-histidine; 3-(Imidazol-4-yl)-2-oxopropyl phosphate; L-Histidinal; 1-(5-Phospho-D-ribosyl)-ATP; Phosphoribosyl-AMP; Imidazole-4-acetate; Imidazol-5-yl-pyruvate; N-Formimino-L-aspartate; 4-Imidazolone-5-propanoate; 1-(5-Phosphoribosyl)imidazole-4-acetate; D-erythro-1-(Imidazol-4-yl)glycerol 3-phosphate; 1-(5'-Phosphoribosyl)-5-amino-4-imidazolecarboxamide; 5-(5-Phospho-D-ribosylaminoformimino)-1-(5-phosphoribosyl)-imidazole-4-carboxamide; N-(5'-Phospho-D-1'-ribulosylformimino)-5-amino-1-(5''-phospho-D-ribosyl)-4-imidazolecarboxamide; N-Methylhistamine; Imidazole-4-acetaldehyde; (1-Ribosylimidazole)-4-acetate; 4-Imidazolone-5-acetate; 4-(beta-Acetylaminoethyl)imidazole; Hydantoin-5-propionate; Imidazole lactate; Ergothioneine; Thiourocanic acid; 4-Oxoglutaramate; Hercynine; Methylimidazole acetaldehyde; Methylimidazoleacetic acid; N-Carbamyl-L-glutamate; Isoglutamine; Formylisoglutamine; Dihydrourocanate; S-(Hercyn-2-yl)-L-cysteine S-oxide; gamma-L-Glutamyl-S-(hercyn-2-yl)-L-cysteine S-oxide

Modules complete in this genome
Histidine biosynthesis, PRPP => histidine (M00026)
Histidine degradation, histidine => N-formiminoglutamate => glutamate (M00045)

Related pathways
Pentose phosphate pathway; Purine metabolism; Alanine, aspartate and glutamate metabolism
